One subsystem of Ralstonia solanacearum GMI1000 SEED model (ModelSEED/ProjectNotebooks), a genome-scale metabolic model of Ralstonia pseudosolanacearum GMI1000: 13 reactions and 11 genes.

1. L-threonine ammonia-lyase, EC 4.3.1.19
   L-Threonine -> NH3 + 2-Oxobutyrate  (cytosol)
   Genes: (peg.449) or (peg.4954)

2. (S)-2-Aceto-2-hydroxybutanoate pyruvate-lyase (carboxylating), EC 2.2.1.6
   2-Oxobutyrate + 2-Hydroxyethyl-ThPP <-> TPP + 2-Aceto-2-hydroxybutanoate  (cytosol)
   Genes: peg.2076 and peg.2077

3. 2-Acetolactate pyruvate-lyase (carboxylating), EC 2.2.1.6
   TPP + ALCTT <-> Pyruvate + 2-Hydroxyethyl-ThPP  (cytosol)
   Genes: peg.2076 and peg.2077

4. (S)-2-Aceto-2-hydroxybutanoate:NADP+ oxidoreductase (isomerizing), EC 1.1.1.86
   2-Aceto-2-hydroxybutanoate <-> (R)-3-Hydroxy-3-methyl-2-oxopentanoate  (cytosol)
   Genes: peg.2075

5. (R)-2,3-Dihydroxy-3-methylpentanoate:NADP+ oxidoreductase, EC 1.1.1.86
   NADP + 2,3-Dihydroxy-3-methylvalerate <-> NADPH + H+ + (R)-3-Hydroxy-3-methyl-2-oxopentanoate  (cytosol)
   Genes: peg.2075

6. (R)-2,3-Dihydroxy-3-methylbutanoate:NADP+ oxidoreductase, EC 1.1.1.86
   NADP + 2,3-Dihydroxy-isovalerate <-> NADPH + H+ + 2-Oxo-3-hydroxyisovalerate  (cytosol)
   Genes: peg.2075

7. 2-Acetolactate methylmutase, EC 5.4.99.3
   ALCTT <-> 2-Oxo-3-hydroxyisovalerate  (cytosol)
   Genes: peg.2075

8. 2,3-Dihydroxy-3-methylbutanoate hydro-lyase, EC 4.2.1.9
   2,3-Dihydroxy-isovalerate -> H2O + 3-Methyl-2-oxobutanoate  (cytosol)
   Genes: peg.2412

9. 3-Carboxy-3-hydroxy-4-methylpentanoate 3-methyl-2-oxobutanoate-lyase, EC 2.3.3.13
   H2O + Acetyl-CoA + 3-Methyl-2-oxobutanoate -> CoA + H+ + 2-Isopropylmalate  (cytosol)
   Genes: (peg.2072) or (peg.3762)

10. 2-Isopropylmalate hydro-lyase, EC 4.2.1.33
   2-Isopropylmalate <-> H2O + 2-Isopropylmaleate  (cytosol)
   Genes: peg.1989 and peg.1990

11. 3-Isopropylmalate hydro-lyase, EC 4.2.1.33
   3-Isopropylmalate <-> H2O + 2-Isopropylmaleate  (cytosol)
   Genes: peg.1989 and peg.1990

12. (R)-2,3-Dihydroxy-3-methylpentanoate hydro-lyase, EC 4.2.1.9
   2,3-Dihydroxy-3-methylvalerate -> H2O + 3MOP  (cytosol)
   Genes: peg.2412

13. 3-Isopropylmalate:NAD+ oxidoreductase, EC 1.1.1.85
   NAD + 3-Isopropylmalate <-> NADH + H+ + 2-isopropyl-3-oxosuccinate  (cytosol)
   Genes: peg.1988

Genes: peg.1989, peg.1990, peg.2072, peg.3762, peg.2075, peg.449, peg.4954, peg.2412, peg.2076, peg.2077, peg.1988

Subsystem: Branched-Chain Amino Acid Biosynthesis